One subsystem of AGORA2 Escherichia coli 101 1, a genome-scale metabolic model of Escherichia coli 101 1, version 2.01: 6 reactions and 2 genes.

1. 7-alpha-hydroxysteroid dehydrogenase
   Cholate + NAD+ ⇌ 3alpha,12alpha-Dihydroxy-7-oxo-5beta-cholanate + H+ + NADH  (cytosol)

2. 7-alpha hydroxysteroid dehydrogenase, NAD+ dependent, cholate specific, periplasmatic
   Cholate [periplasm] + NAD+ [cytosol] ⇌ 3alpha,12alpha-Dihydroxy-7-oxo-5beta-cholanate [periplasm] + H+ [cytosol] + NADH [cytosol]

3. 7-alpha hydroxysteroid dehydrogenase, NAD+ dependent, chenodeoxycholate specific, periplasmatic
   chenodeoxycholate [periplasm] + NAD+ [cytosol] ⇌ 7-Dehydrochenodeoxycholate [periplasm] + H+ [cytosol] + NADH [cytosol]

4. Glycodeoxycholate hydrolysis by bile salt hydrolase (EC 3.5.1.24), periplasmatic
   Glycodeoxycholic Acid + H2O → deoxycholic acid + Glycine + H+  (periplasm)

5. rxn03289
   3alpha,7alpha,12alpha,24-Tetrahydroxy-5beta-cholestanoyl-CoA + NAD+ ⇌ 3alpha,7alpha,12alpha-trihydroxy-24-oxo-5beta-cholestan-26-oyl-CoA(4-) + H+ + NADH  (cytosol)
   Genes: EC1011_RS04100 or EC1011_RS16165

6. Taurodeoxycholate hydrolysis by bile salt hydrolase (EC 3.5.1.24), periplasmatic
   H2O + Taurodeoxycholic acid → deoxycholic acid + Taurine  (periplasm)

Genes: EC1011_RS04100, EC1011_RS16165

Subsystem: Bile acid metabolism